One subsystem of AGORA2 Bifidobacterium pullorum DSM 20433, a genome-scale metabolic model of Bifidobacterium pullorum DSM 20433, version 2.01: 5 reactions and 7 genes.

reaction | equation | compartment | EC | gene rule | PMID
glutamate racemase | D-Glutamate <=> L-glutamate | cytosol | 5.1.1.3 | OU11_RS04680 | -
Glutamine Synthetase | ATP + L-glutamate + Ammonium => ADP + L-glutamine + H+ + phosphate | cytosol | 6.3.1.2 | OU11_RS07385 or OU11_RS00395 | -
glutaminase | L-glutamine + H2O => L-glutamate + Ammonium | cytosol | 1.4.1.13, 1.4.7.1, 3.5.1.2, 3.5.1.38, 4.3.3.6, 6.3.4.2, 6.3.5.2, 6.3.5.4, 6.3.5.5 | OU11_RS01950 | -
glutamate dehydrogenase (NADP) | L-glutamate + H2O + NADP+ <=> 2-Oxoglutarate + H+ + NADPH + Ammonium | cytosol | 1.4.1.4 | OU11_RS08165 | -
L-Glutamate:NADP+ oxidoreductase (transaminating) | 2 L-glutamate + NADP+ <=> 2-Oxoglutarate + L-glutamine + H+ + NADPH | cytosol | 1.4.1.13 | OU11_RS03880 and OU11_RS03885 | -

Subsystem: Glutamate metabolism